SW620_Zielinski_2017_core (PhysiCelldFBA/dfba_sbml_models): Starch and sucrose metabolism
Organism: Homo sapiens
3 reactions and 5 genes.
The model file names no subsystems; reactions are grouped by the subsystem or pathway that their identifiers have in BiGG, VMH, KEGG or MetaCyc, so a group may be only a fragment of its pathway.

- Tyr-194 of apo-glycogenin protein (primer for glycogen synthesis) + 8 UDPglucose → primed glycogenin (glycogenin-8[1,4-Glc]) + 8 H+ + 8 UDP in the cytosol. glycogenin self-glucosylation, encoded by (GYG1 and GYS2) or (GYG2 and GYS1) or (GYG1 and GYS1) or (GYG2 and GYS2).
- primed glycogenin (glycogenin-8[1,4-Glc]) + 3 UDPglucose → glycogen, structure 1 (glycogenin-11[1,4-Glc]) + 3 H+ + 3 UDP in the cytosol. glycogen synthase (ggn -> glygn1), encoded by (GYG1 and GYS2) or (GYG2 and GYS2) or (GYG1 and GYS1) or (GYG2 and GYS1).
- glycogen, structure 1 (glycogenin-11[1,4-Glc]) → glycogen, structure 2 (glycogenin-1,6-{7[1,4-Glc], 4[1,4-Glc]}) in the cytosol. 1,4-alpha-glucan branching enzyme (glygn1 -> glygn2), encoded by GBE1.